One subsystem of AGORA2 Bacillus amyloliquefaciens TA208, a genome-scale metabolic model of Bacillus amyloliquefaciens TA208, version 2.01: 7 reactions and 6 genes.

1. Acetyl-L,L-diaminopimelate aminotransferase, EC 2.6.1.-
   2-Oxoglutarate + N6-Acetyl-LL-2,6-diaminoheptanedioate <=> N Acetyl L 2 amino 6 oxopimelate + L-glutamate  (cytosol)
   Genes: BAMTA208_RS09830

2. N-acetyl-L,L-diaminopimelate deacetylase irreversible
   Water + N6-Acetyl-LL-2,6-diaminoheptanedioate => LL-2,6-Diaminoheptanedioate + Acetate  (cytosol)
   Genes: BAMTA208_RS09740

3. diaminopimelate epimerase, EC 5.1.1.7
   LL-2,6-Diaminoheptanedioate <=> meso-2,6-Diaminoheptanedioate  (cytosol)
   Genes: BAMTA208_RS15705

4. diaminopimelate decarboxylase, EC 4.1.1.20
   meso-2,6-Diaminoheptanedioate + proton => Carbon dioxide + L-lysine  (cytosol)
   Genes: BAMTA208_RS05310

5. Lysine 2,3-aminomutase (EC 5.4.3.2)
   L-lysine <=> (3S)-3,6-Diaminohexanoate  (cytosol)
   Genes: BAMTA208_RS07090

6. lysine decarboxylase, EC 4.1.1.18
   proton + L-lysine => 1,5-Diaminopentane + Carbon dioxide  (cytosol)
   Genes: BAMTA208_RS09525

7. L-2-Amino-6-oxopimelate conversion to 2,3,4,5-Tetrahydrodipicolinate (spontaneous)
   L-2-Amino-6-oxopimelate => Water + proton + 2,3,4,5-Tetrahydrodipicolinate  (cytosol)

Subsystem: Lysine metabolism